One subsystem of SRR9274786.asm1 (Gibbons-Lab/2021_microbiome_course_data), a genome-scale metabolic model of an organism or community that the file does not name: 6 reactions and 6 genes.
The model file names no subsystems; reactions are grouped by the subsystem or pathway that their identifiers have in BiGG, VMH, KEGG or MetaCyc, so a group may be only a fragment of its pathway.

1. Se-Adenosylselenohomocysteine hydrolase, EC 3.3.1.1
   H2O + Se-Adenosylselenohomocysteine => Adenosine + Selenohomocysteine  (cytosol)
   Genes: k141_138_4
   MetaNetX MNXR104302

2. Se-Adenosylselenohomocysteine hydrolase, EC 3.3.1.1
   H2O + Se-Adenosylselenohomocysteine <=> Adenosine + Selenohomocysteine  (cytosol)
   Genes: k141_138_4
   MetaNetX MNXR104302

3. Selenate adenylyltransferase, EC 2.7.7.4
   ATP + H+ + Selenate => Adenylylselenate + Diphosphate  (cytosol)
   Genes: k141_133_13 or (k141_133_11 and k141_133_12)
   MetaNetX MNXR104310

4. Adenylyl-selenate kinase, EC 2.7.1.25
   Adenylylselenate + ATP => 3'-Phosphoadenylylselenate + ADP + H+  (cytosol)
   Genes: k141_133_13 or (k141_133_11 and k141_133_12)
   MetaNetX MNXR95491

5. O3-Acetyl-L-serine acetate-lyase (adding hydrogen sulfide), cytosol, EC 2.5.1.47
   O-Acetyl-L-serine + Selenide => Acetate + Selenocysteine  (cytosol)
   Genes: k141_315_27
   KEGG R03601; MetaNetX MNXR95414

6. Selenocysteine lyase (nadph)
   NADPH + Selenocysteine => L-Alanine + NADP+ + Selenide  (cytosol)
   Genes: k141_190_69
   MetaNetX MNXR104313

Subsystem: Selenoamino acid metabolism